OSuccModel (HelgeMonsson/MasterThesis): Glycine and Serine Metabolism
Organism: Escherichia coli str. K-12 substr. MG1655
18 reactions and 20 genes.
The model file names no subsystems; reactions are grouped by the subsystem or pathway that their identifiers have in BiGG, VMH, KEGG or MetaCyc, so a group may be only a fragment of its pathway.

reaction | equation | compartment | EC | gene rule | PMID
4-hydroxy-L-threonine aldolase | 4-Hydroxy-L-threonine <-> Glycolaldehyde + Glycine | cytosol | - | ltaE | -
Glycine hydroxymethyltransferase, reversible | L-Serine + 5,6,7,8-Tetrahydrofolate <-> Glycine + H2O + 5,10-Methylenetetrahydrofolate | cytosol | 2.1.2.1 | glyA | -
Glycine C-acetyltransferase | Acetyl-CoA + Glycine <-> L-2-Amino-3-oxobutanoate + CoA | cytosol | 2.3.1.29, 2.3.1.37 | kbl | -
(S)-alpha-hydroxyglutarate dehydrogenase | (S)-2-Hydroxyglutarate + NAD+ <-> 2-Oxoglutarate + H+ + NADH | cytosol | 1.1.1.272, 1.1.1.399, 1.1.1. | serA | -
(R)-alpha-hydroxyglutarate dehydrogenase | NAD+ + (R)-2-Hydroxyglutarate <-> 2-Oxoglutarate + H+ + NADH | cytosol | - | serA | -
D-serine dehydrogenase | NADP+ + D-Serine <-> 2-Aminomalonate semialdehyde + H+ + NADPH | cytosol | - | ydfG | -
L-serine dehydrogenase | NADP+ + L-Serine <-> 2-Aminomalonate semialdehyde + H+ + NADPH | cytosol | 1.1.1.276 | ydfG | -
Glycerate kinase | ATP + (R)-Glycerate -> D-Glycerate 2-phosphate + ADP + H+ | cytosol | 2.7.1.165, 2.7.1.31 | garK | -
N-methyltryptophan oxidase | N-Methyltryptophan + H2O + O2 -> Formaldehyde + Hydrogen peroxide + L-Tryptophan | cytosol | 1.5.3.2 | solA | -
Phosphoglycerate dehydrogenase | 3-Phospho-D-glycerate + NAD+ -> 3-Phosphohydroxypyruvate + H+ + NADH | cytosol | 1.1.1.95 | serA | -
Phosphoserine transaminase | 3-Phosphohydroxypyruvate + L-Glutamate -> 2-Oxoglutarate + O-Phospho-L-serine | cytosol | 2.6.1.52 | serC | -
Phosphoserine phosphatase (L-serine) | H2O + O-Phospho-L-serine -> Phosphate + L-Serine | cytosol | 3.1.3.3 | serB | -
L-serine deaminase | L-Serine -> Ammonium + Pyruvate | cytosol | 4.3.1.15, 4.3.1.17, 4.3.1.19 | tdcG or sdaA or sdaB or tnaA or tdcB | -
Phospho-L-serine phosphatase (periplasmic) | H2O + O-Phospho-L-serine -> Phosphate + L-Serine | periplasm | 3.1.3.3 | aphA or phoA | -
Sarcosine oxidase | H2O + O2 + Sarcosine -> Formaldehyde + Glycine + Hydrogen peroxide | cytosol | 1.5.3.1 | solA | -
D-serine deaminase | D-Serine -> Ammonium + Pyruvate | cytosol | 4.3.1.18 | dsdA | -
S-2-hydroxyglutarate oxidase | (S)-2-Hydroxyglutarate + O2 -> 2-Oxoglutarate + Hydrogen peroxide | cytosol | - | lhgD | -
L-threonine dehydrogenase | NAD+ + L-Threonine -> L-2-Amino-3-oxobutanoate + H+ + NADH | cytosol | 1.1.1.103 | tdh or yiaY | -

Genes: ltaE, serA, ydfG, glyA, kbl, garK, solA, serC, serB, aphA, phoA, dsdA, tdcG, sdaA, sdaB, tnaA, tdcB, lhgD, tdh, yiaY